One subsystem of SRR9206106.asm1 (Gibbons-Lab/2021_microbiome_course_data), a genome-scale metabolic model of an organism or community that the file does not name: 4 reactions and 4 genes.
The model file names no subsystems; reactions are grouped by the subsystem or pathway that their identifiers have in BiGG, VMH, KEGG or MetaCyc, so a group may be only a fragment of its pathway.

1. Malic enzyme (NAD), EC 1.1.1.38, 1.1.1.39
   L-Malate + NAD+ → CO2 + NADH + Pyruvate  (cytosol)
   Genes: k141_85_243

2. Malic enzyme (NADP), EC 1.1.1.40
   L-Malate + NADP+ → CO2 + NADPH + Pyruvate  (cytosol)
   Genes: k141_85_243

3. Inorganic diphosphatase, EC 3.6.1.1
   H2O + Diphosphate → H+ + 2 Phosphate  (cytosol)
   Genes: k141_107_88 or k141_28_40

4. Phosphoenolpyruvate carboxykinase, EC 4.1.1.49
   ATP + Oxaloacetate → ADP + CO2 + Phosphoenolpyruvate  (cytosol)
   Genes: k141_40_101

Subsystem: Anaplerotic Reactions